AGORA2 Escherichia coli KTE156: O-glycan degradation
Organism: Escherichia coli KTE156
5 reactions and 2 genes.

- CMP-N-acetyl-beta-neuraminate(2-) + ganglioside GM1 <-> CMP + GD1b + H+ in the cytosol. GD1b synthase, encoded by A31A_RS17330.
- N-Acetyl-D-galactosaminyl-1,4-beta-N-acetylneuraminyl-2,3-alpha-D- galactosyl-1,4-beta-D-glucosylceramide + CMP-N-acetyl-beta-neuraminate(2-) <-> CMP + GD2 + H+ in the cytosol. GD2 synthase, encoded by A31A_RS17330.
- CMP-N-acetyl-beta-neuraminate(2-) + GT1a <-> CMP + GQ1 + H+ in the cytosol. GQ1 synthase, encoded by A31A_RS17330.
- CMP-N-acetyl-beta-neuraminate(2-) + N-acetylneuraminosyl-D-galactosyl-N-acetyl-D-galactosaminyl-(N-acetylneuraminosyl)-D-galactosyl-D-glucosylceramide dianion <-> CMP + GT1b + H+ in the cytosol. GT1b synthase, encoded by A31A_RS17330.
- GT1b + H2O -> N-acetylneuraminate + GD1b in the cytosol. Sialidase, Cytosol (Neu2), encoded by WP_032150460.1.